# Cardiolipin Biosynthesis CL(16:1(9Z)/18:0/20:0/20:3(5Z,8Z,11Z)) (SMP0084067, PW085085)

Organism: Caenorhabditis elegans
Category: Metabolic

## Summary
Cardiolipin (CL) is an important component of the inner mitochondrial membrane where it constitutes about 20% of the total lipid composition. It is essential for the optimal function of numerous enzymes that are involved in mitochondrial energy metabolism (Wikipedia). Cardiolipin biosynthesis occurs mainly in the mitochondria, but there also exists an alternative synthesis route for CDP-diacylglycerol that takes place in the endoplasmic reticulum. This second route may supplement this pathway. All membrane-localized enzymes are coloured dark green in the image. First, dihydroxyacetone phosphate (or glycerone phosphate) from glycolysis is used by the cytosolic enzyme glycerol-3-phosphate dehydrogenase [NAD(+)] to synthesize sn-glycerol 3-phosphate. Second, the mitochondrial outer membrane enzyme glycerol-3-phosphate acyltransferase esterifies an acyl-group to the sn-1 position of sn-glycerol 3-phosphate to form 1-acyl-sn-glycerol 3-phosphate (lysophosphatidic acid or LPA). Third, the enzyme 1-acyl-sn-glycerol-3-phosphate acyltransferase converts LPA into phosphatidic acid (PA or 1,2-diacyl-sn-glycerol 3-phosphate) by esterifying an acyl-group to the sn-2 position of the glycerol backbone. PA is then transferred to the inner mitochondrial membrane to continue cardiolipin synthesis. Fourth, magnesium-dependent phosphatidate cytidylyltransferase catalyzes the conversion of PA into CDP-diacylglycerol. Fifth, CDP-diacylglycerol--glycerol-3-phosphate 3-phosphatidyltransferase synthesizes phosphatidylglycerophosphate (PGP). Sixth, phosphatidylglycerophosphatase and protein-tyrosine phosphatase dephosphorylates PGP to form phosphatidylglycerol (PG). Last, cardiolipin synthase catalyzes the synthesis of cardiolipin by transferring a phosphatidyl group from a second CDP-diacylglycerol to PG.

## Reactions
1. NADH + Dihydroxyacetone phosphate + Hydrogen Ion => NAD + Glycerol 3-phosphate; enzyme: Glycerol-3-phosphate dehydrogenase [NAD(+)], cytoplasmic (gpdh-2)
2. Palmitoleyl-CoA + Glycerol 3-phosphate => Coenzyme A + LPA(16:1(9Z)/0:0); enzyme: Probable glycerol-3-phosphate acyltransferase, mitochondrial (acl-6)
3. Stearoyl-CoA + LPA(16:1(9Z)/0:0) => Coenzyme A + PA(16:1(9Z)/18:0); enzyme: Putative 1-acyl-sn-glycerol-3-phosphate acyltransferase acl-1 (acl-1)
4. Transport: PA(16:1(9Z)/18:0) [Mitochondrial Outer Membrane] => PA(16:1(9Z)/18:0) [Mitochondrial Inner Membrane]
5. PA(16:1(9Z)/18:0) + Cytidine triphosphate => Pyrophosphate + CDP-DG(16:1(9Z)/18:0); enzyme: Phosphatidate cytidylyltransferase (cdgs-1); EC 2.7.7.41
6. CDP-DG(16:1(9Z)/18:0) + Glycerol 3-phosphate => PGP(16:1(9Z)/18:0) + Cytidine monophosphate; enzyme: CDP-diacylglycerol--glycerol-3-phosphate 3-phosphatidyltransferase (pgs-1); EC 2.7.8.5
7. PGP(16:1(9Z)/18:0) + Water => PG(16:1(9Z)/18:0) + Phosphate; enzyme: Uncharacterized protein (F13D11.3)
8. PG(16:1(9Z)/18:0) + CDP-DG(20:0/20:3(5Z,8Z,11Z)) => Cytidine monophosphate + CL(16:1(9Z)/18:0/20:0/20:3(5Z,8Z,11Z)); enzyme: Probable cardiolipin synthase (CMP-forming) (crls-1)

## Linked pathways
Glycolysis via Dihydroxyacetone phosphate

## Proteins
Probable glycerol-3-phosphate dehydrogenase 2 (gpdh-2, P34517); Probable cardiolipin synthase (CMP-forming) (crls-1, O01916); Uncharacterized protein (F13D11.3, Q19388); CDP-diacylglycerol--glycerol-3-phosphate 3-phosphatidyltransferase (pgs-1, Q9BL79); Phosphatidate cytidylyltransferase (cdgs-1, P53439); Putative 1-acyl-sn-glycerol-3-phosphate acyltransferase acl-1 (acl-1, Q93841); Probable glycerol-3-phosphate acyltransferase, mitochondrial (acl-6, Q22949)

## Metabolites
CDP-DG(16:1(9Z)/18:0); CDP-DG(20:0/20:3(5Z,8Z,11Z)); CL(16:1(9Z)/18:0/20:0/20:3(5Z,8Z,11Z)); Coenzyme A; Cytidine monophosphate; Cytidine triphosphate; Dihydroxyacetone phosphate; Glycerol 3-phosphate; Hydrogen Ion; LPA(16:1(9Z)/0:0); NAD; NADH; PA(16:1(9Z)/18:0); PG(16:1(9Z)/18:0); PGP(16:1(9Z)/18:0); Palmitoleyl-CoA; Phosphate; Pyrophosphate; Stearoyl-CoA; Water